A KEGG organism pathway
Organism: Rhodospirillum rubrum F11 (Prokaryotes > Bacteria > Alphaproteobacteria > Rhodospirillum) (part 6 of 8)
The steps and any description are KEGG's general ones. This genome's genes are matched to them by orthology.

[Further reactions]
Sirohydrochlorin <=> Siroheme. Siroheme + 2 H+ <=> Fe2+ + Sirohydrochlorin (R02864, EC 4.99.1.4). Catalysed by uroporphyrin-III C-methyltransferase / precorrin-2 dehydrogenase / sirohydrochlorin ferrochelatase: F11_09935.
Anthraniloyl-CoA <=> 2-Methylquinolin-4-ol. Anthraniloyl-CoA + 2 Malonyl-CoA <=> 2-Methylquinolin-4-ol + 3 CO2 + 3 CoA (R12049, EC 2.3.1.-). Catalysed by acyl carrier protein: F11_00225, F11_02135.
Indoleglycerol phosphate <=> Indole. Indoleglycerol phosphate <=> Indole + D-Glyceraldehyde 3-phosphate (R02340, EC 4.2.1.20). Catalysed by tryptophan synthase alpha chain: F11_17565; tryptophan synthase beta chain: F11_17560; tryptophan synthase beta chain: F11_10170.
Nitrogen <=> Ammonia. 16 ATP + Nitrogen + 8 Reduced ferredoxin + 8 H+ + 16 H2O <=> 16 Orthophosphate + 16 ADP + 8 Oxidized ferredoxin + 2 Ammonia + Hydrogen (R05185, EC 1.18.6.1). Catalysed by nitrogenase delta subunit: F11_07195; nitrogenase molybdenum-iron protein alpha chain: F11_03965, F11_04075, F11_05210, F11_07200; nitrogenase iron protein NifH: F11_04080, nifH (F11_05205), nifH (F11_07205); nitrogenase molybdenum-iron protein beta chain: F11_03960, F11_04070, F11_05215, F11_07190.
Acetate <=> Acetyl-CoA. ATP + Acetate + CoA <=> AMP + Diphosphate + Acetyl-CoA (R00235, EC 6.2.1.1). Catalysed by acetyl-CoA synthetase: F11_18300.
CO2 <=> CO. CO + H2O + 2 Oxidized ferredoxin <=> CO2 + 2 Reduced ferredoxin + 2 H+ (R07157, EC 1.2.7.4). Catalysed by anaerobic carbon-monoxide dehydrogenase iron sulfur subunit: F11_01575, F11_07365; anaerobic carbon-monoxide dehydrogenase catalytic subunit: F11_07370.
CO2 <=> Formate. CO2 + Hydrogen <=> Formate (R12754, EC 1.17.98.5). Catalysed by formate dehydrogenase (hydrogenase) / hydrogen-dependent carbon dioxide reductase: F11_01635.
5,10-Methylenetetrahydrofolate <=> 5-Methyltetrahydrofolate. 5-Methyltetrahydrofolate + NAD+ <=> 5,10-Methylenetetrahydrofolate + NADH + H+ (R07168, EC 1.5.1.54). Catalysed by methylenetetrahydrofolate reductase (NADH): F11_07895.
Thiamin monophosphate <=> Thiamine. Thiamin monophosphate + H2O <=> Thiamine + Orthophosphate (R02135, EC 3.1.3.1). Catalysed by alkaline phosphatase: F11_06670.
L-Threonine <=> 2-Oxobutanoate. L-Threonine <=> 2-Oxobutanoate + Ammonia (R00996, EC 4.3.1.19). Catalysed by threonine dehydratase: F11_03315, F11_14750.
S-Adenosyl-L-homocysteine <=> S-Ribosyl-L-homocysteine. S-Adenosyl-L-homocysteine + H2O <=> S-Ribosyl-L-homocysteine + Adenine (R00194, EC 3.2.2.9). Catalysed by adenosylhomocysteine nucleosidase: F11_00310.
7,8-Dihydroneopterin 3'-triphosphate <=> 6-Pyruvoyltetrahydropterin. 7,8-Dihydroneopterin 3'-triphosphate <=> 6-Pyruvoyltetrahydropterin + Triphosphate (R04286, EC 4.2.3.12). Catalysed by 6-pyruvoyltetrahydropterin/6-carboxytetrahydropterin synthase: F11_09415.
(2R)-3-Sulfolactate <=> 3-Sulfopyruvate. (2R)-3-Sulfolactate + NAD+ <=> 3-Sulfopyruvate + NADH + H+ (R07136, EC 1.1.1.37). Catalysed by malate dehydrogenase: F11_06265.
D-Glyceraldehyde <=> D-Glycerate. D-Glyceraldehyde + H2O + Oxidized ferredoxin <=> D-Glycerate + H+ + Reduced ferredoxin (R08571, EC 1.2.7.5). Catalysed by aldehyde:ferredoxin oxidoreductase: F11_01580.
L-Tyrosine <=> 3-(4-Hydroxyphenyl)pyruvate. L-Tyrosine + 2-Oxoglutarate <=> 3-(4-Hydroxyphenyl)pyruvate + L-Glutamate (R00734, EC 2.6.1.1, 2.6.1.9). Catalysed by aspartate aminotransferase: F11_05855; histidinol-phosphate aminotransferase: F11_16725.
3-Oxopropanoate <=> Acetyl-CoA. 3-Oxopropanoate + CoA + NAD+ <=> Acetyl-CoA + CO2 + NADH + H+ (R00705, EC 1.2.1.18, 1.2.1.27). Catalysed by malonate-semialdehyde dehydrogenase (acetylating) / methylmalonate-semialdehyde dehydrogenase: F11_07955, F11_10650.
3-Oxopropanoate <=> Acetyl-CoA. 3-Oxopropanoate + CoA + NADP+ <=> Acetyl-CoA + CO2 + NADPH + H+ (R00706, EC 1.2.1.18). Catalysed by malonate-semialdehyde dehydrogenase (acetylating) / methylmalonate-semialdehyde dehydrogenase: F11_07955, F11_10650.
Acetoacetate <=> (R)-3-Hydroxybutanoate. (R)-3-Hydroxybutanoate + NAD+ <=> Acetoacetate + NADH + H+ (R01361, EC 1.1.1.30). Catalysed by 3-hydroxybutyrate dehydrogenase: F11_05450.
4'-Dephosphorylated 1-PEtN-KDO-lipid A <=> H. pylori KDO-lipid A. 4'-Dephosphorylated 1-PEtN-KDO-lipid A + H2O <=> H. pylori KDO-lipid A + (R)-3-(Tetradecanoyloxy)hexadecanoic acid (R12204, EC 3.1.1.-). Catalysed by lipid A 3-O-deacylase: F11_10285.
L-Serine <=> Pyruvate. L-Serine <=> Pyruvate + Ammonia (R00220, EC 4.3.1.19). Catalysed by threonine dehydratase: F11_03315, F11_14750.
gamma-Carotene <=> 1'-Hydroxy-gamma-carotene. gamma-Carotene + H2O <=> 1'-Hydroxy-gamma-carotene (R07516, EC 4.2.1.131). Catalysed by carotenoid 1,2-hydratase: F11_15290.
1'-Hydroxy-1',2'-dihydro-beta,psi-caroten-4'-one <=> Thiothece-474. 1'-Hydroxy-1',2'-dihydro-beta,psi-caroten-4'-one + S-Adenosyl-L-methionine <=> Thiothece-474 + S-Adenosyl-L-homocysteine (R12753, EC 2.1.1.210). Catalysed by demethylspheroidene O-methyltransferase: F11_15275.
1D-myo-Inositol 3-phosphate <=> myo-Inositol. 1D-myo-Inositol 3-phosphate + H2O <=> myo-Inositol + Orthophosphate (R01187, EC 3.1.3.25). Catalysed by myo-inositol-1(or 4)-monophosphatase: F11_05545.
D-arabino-Hex-3-ulose 6-phosphate <=> D-Fructose 6-phosphate (R05339, EC 5.3.1.27). Catalysed by 6-phospho-3-hexuloisomerase: F11_07060.
UDP-alpha-D-galactose <=> UDP-glucose. UDP-glucose <=> UDP-alpha-D-galactose (R00291, EC 5.1.3.2). Catalysed by UDP-glucose 4-epimerase: F11_04820, F11_15925.
1-Acyl-sn-glycerol 3-phosphate <=> Phosphatidate. Phosphatidate + CoA <=> 1-Acyl-sn-glycerol 3-phosphate + Acyl-CoA (R02241, EC 2.3.1.51). Catalysed by 1-acyl-sn-glycerol-3-phosphate acyltransferase: F11_16685.
dTDP-4-dehydro-beta-L-rhamnose <=> dTDP-L-rhamnose. dTDP-L-rhamnose + NADP+ <=> dTDP-4-dehydro-beta-L-rhamnose + NADPH + H+ (R02777, EC 1.1.1.133). Catalysed by dTDP-4-dehydrorhamnose reductase: F11_14040.
Prephenate <=> Phenylpyruvate. Prephenate <=> Phenylpyruvate + H2O + CO2 (R01373, EC 4.2.1.51). Catalysed by prephenate dehydratase: F11_16200.
Phenylpyruvate <=> L-Phenylalanine. L-Phenylalanine + 2-Oxoglutarate <=> Phenylpyruvate + L-Glutamate (R00694, EC 2.6.1.1, 2.6.1.9). Catalysed by aspartate aminotransferase: F11_05855; histidinol-phosphate aminotransferase: F11_16725.
Prephenate <=> 3-(4-Hydroxyphenyl)pyruvate. Prephenate + NAD+ <=> 3-(4-Hydroxyphenyl)pyruvate + CO2 + NADH + H+ (R01728, EC 1.3.1.12). Catalysed by cyclohexadieny/prephenate dehydrogenase: F11_16720; prephenate dehydrogenase: F11_05005.
L-Arogenate <=> L-Tyrosine. L-Arogenate + NAD+ <=> L-Tyrosine + CO2 + NADH + H+ (R00732, EC 1.3.1.43). Catalysed by cyclohexadieny/prephenate dehydrogenase: F11_16720.
L-Arogenate <=> L-Phenylalanine. L-Arogenate <=> L-Phenylalanine + H2O + CO2 (R00691, EC 4.2.1.51). Catalysed by prephenate dehydratase: F11_16200.
UDP-glucuronate <=> UDP-D-xylose. UDP-glucuronate <=> UDP-D-xylose + CO2 (R01384, EC 4.1.1.35). Catalysed by UDP-glucuronate decarboxylase: F11_16660.
L-Ornithine <=> Putrescine. L-Ornithine <=> Putrescine + CO2 (R00670, EC 4.1.1.17). Catalysed by ornithine decarboxylase: F11_08725.
UDP-N-acetyl-alpha-D-glucosamine <=> UDP-N-acetyl-D-mannosamine (R00420, EC 5.1.3.14). Catalysed by UDP-N-acetylglucosamine 2-epimerase (non-hydrolysing): F11_07710, F11_14070.
Hexadecanoic acid <=> Palmitoyl-CoA. ATP + Hexadecanoic acid + CoA <=> AMP + Palmitoyl-CoA + Diphosphate (R01280, EC 6.2.1.3). Catalysed by long-chain-fatty-acid---CoA ligase: F11_06785, F11_11280, F11_17970.
Ubiquinone + NADH + H+ => Ubiquinol + NAD+. Ubiquinone + NADH + H+ + 4 H+ <=> Ubiquinol + NAD+ + 4 H+ (R11945, EC 7.1.1.2). Catalysed by NADH-quinone oxidoreductase subunit A: F11_08030; NADH-quinone oxidoreductase subunit B: F11_08035; NADH-quinone oxidoreductase subunit C: F11_08040; NADH-quinone oxidoreductase subunit D: F11_08045; NADH-quinone oxidoreductase subunit E: F11_08050; NADH-quinone oxidoreductase subunit F: F11_08055; NADH-quinone oxidoreductase subunit G: F11_08060; NADH-quinone oxidoreductase subunit H: F11_08065; NADH-quinone oxidoreductase subunit I: F11_08070; NADH-quinone oxidoreductase subunit J: F11_08075; NADH-quinone oxidoreductase subunit K: F11_08080; NADH-quinone oxidoreductase subunit L: F11_08085; NADH-quinone oxidoreductase subunit M: F11_08090; NADH-quinone oxidoreductase subunit N: F11_08095.
D-Ribose 5-phosphate <=> 5-Phospho-alpha-D-ribose 1-diphosphate. ATP + D-Ribose 5-phosphate <=> AMP + 5-Phospho-alpha-D-ribose 1-diphosphate (R01049, EC 2.7.6.1). Catalysed by ribose-phosphate pyrophosphokinase: F11_03305.
2-Oxoadipate <=> Glutaryl-CoA. 2-Oxoadipate + CoA + NAD+ <=> Glutaryl-CoA + CO2 + NADH + H+ (R01933, EC 1.2.1.-). Catalysed by dihydrolipoyl dehydrogenase: F11_06290, F11_09650; 2-oxoglutarate dehydrogenase E2 component (dihydrolipoamide succinyltransferase): F11_06285.
Malonyl-[acyl-carrier protein] + Hexadecanoyl-[acp] <=> 3-Oxostearoyl-[acp]. Hexadecanoyl-[acp] + Malonyl-[acyl-carrier protein] <=> 3-Oxostearoyl-[acp] + Acyl-carrier protein + CO2 (R07762, EC 2.3.1.179). Catalysed by 3-oxoacyl-[acyl-carrier-protein] synthase II: F11_02140.
3-Oxostearoyl-[acp] <=> (3R)-3-Hydroxyoctadecanoyl-[acyl-carrier protein]. 3-Oxostearoyl-[acp] + NADPH + H+ <=> (3R)-3-Hydroxyoctadecanoyl-[acyl-carrier protein] + NADP+ (R07763, EC 1.1.1.100). Catalysed by 3-oxoacyl-[acyl-carrier protein] reductase: F11_02130, F11_15450.
(3R)-3-Hydroxyoctadecanoyl-[acyl-carrier protein] <=> (2E)-Octadecenoyl-[acp]. (3R)-3-Hydroxyoctadecanoyl-[acyl-carrier protein] <=> (2E)-Octadecenoyl-[acp] + H2O (R07764, EC 2.3.1.-, 4.2.1.-). Catalysed by 3-hydroxyacyl-[acyl-carrier-protein] dehydratase: fabZ.
(2E)-Octadecenoyl-[acp] <=> Octadecanoyl-[acyl-carrier protein]. (2E)-Octadecenoyl-[acp] + NADH + H+ <=> Octadecanoyl-[acyl-carrier protein] + NAD+ (R07765, EC 1.3.1.9). Catalysed by enoyl-[acyl-carrier protein] reductase I: F11_13485, F11_16520; enoyl-[acyl-carrier protein] reductase II: F11_03815.
Retinol <=> Retinal. Retinol + NAD+ <=> Retinal + NADH + H+ (R02124, EC 1.1.1.1). Catalysed by S-(hydroxymethyl)glutathione dehydrogenase / alcohol dehydrogenase: F11_17450.
CoA <=> Acyl-carrier protein. CoA + Apo-[acyl-carrier protein] <=> Adenosine 3',5'-bisphosphate + Acyl-carrier protein (R01625, EC 2.7.8.-). Catalysed by 4'-phosphopantetheinyl transferase: F11_14950.
Pantetheine 4'-phosphate <=> Dephospho-CoA. Dephospho-CoA + H2O <=> Pantetheine 4'-phosphate + AMP (R03036, EC 3.6.1.9). Catalysed by nucleoside triphosphate diphosphatase: F11_08710.
Acetyl-CoA <=> Malonyl-CoA. Malonyl-CoA <=> Acetyl-CoA + CO2 (R00233, EC 4.1.1.9). Catalysed by malonyl-CoA decarboxylase: F11_07985.
Butanoyl-CoA <=> Acetoacetyl-CoA. Butanoyl-CoA + Acetoacetate <=> Butanoic acid + Acetoacetyl-CoA (R01365, EC 2.8.3.9). Catalysed by acetate CoA/acetoacetate CoA-transferase alpha subunit: F11_07145, F11_07605; acetate CoA/acetoacetate CoA-transferase beta subunit: F11_07140, F11_07600.
Acetoacetyl-CoA <=> Acetoacetate. ATP + Acetoacetate + CoA <=> AMP + Diphosphate + Acetoacetyl-CoA (R01357, EC 6.2.1.16). Catalysed by acetoacetyl-CoA synthetase: F11_18900.
Acetoacetyl-CoA <=> Acetoacetate. Acetoacetyl-CoA + Acetate <=> Acetoacetate + Acetyl-CoA (R01359, EC 2.8.3.8). Catalysed by acetate CoA/acetoacetate CoA-transferase alpha subunit: F11_07145, F11_07605; acetate CoA/acetoacetate CoA-transferase beta subunit: F11_07140, F11_07600.
Acetoacetyl-CoA <=> (S)-3-Hydroxybutanoyl-CoA. (S)-3-Hydroxybutanoyl-CoA + NADP+ <=> Acetoacetyl-CoA + NADPH + H+ (R01976, EC 1.1.1.157). Catalysed by 3-hydroxybutyryl-CoA dehydrogenase: F11_15775.
(R)-3-Hydroxybutanoyl-CoA <=> Poly-beta-hydroxybutyrate. n (R)-3-Hydroxybutanoyl-CoA <=> Poly-beta-hydroxybutyrate + n CoA (R04254, EC 2.3.1.304). Catalysed by poly[(R)-3-hydroxyalkanoate] polymerase subunit PhaC: F11_01390, F11_09340, F11_12400.
Poly-beta-hydroxybutyrate <=> (R)-3-((R)-3-Hydroxybutanoyloxy)butanoate. Poly-beta-hydroxybutyrate + H2O <=> Poly[(R)-3-hydroxybutanoate]x + (R)-3-((R)-3-Hydroxybutanoyloxy)butanoate (R05118, EC 3.1.1.75). Catalysed by poly(3-hydroxybutyrate) depolymerase: F11_17205.
3-Oxopropanoate <=> beta-Alanine. L-Alanine + 3-Oxopropanoate <=> Pyruvate + beta-Alanine (R00907, EC 2.6.1.18). Catalysed by beta-alanine--pyruvate transaminase: F11_07950.
Propanoyl-CoA <=> Propanoyl phosphate. Propanoyl-CoA + Orthophosphate <=> Propanoyl phosphate + CoA (R00921, EC 2.3.1.8). Catalysed by phosphate acetyltransferase: F11_07585; phosphate acetyltransferase: F11_07120, F11_15350; putative phosphotransacetylase: F11_04690.
Propanoyl-CoA <=> 2-Methylacetoacetyl-CoA. Propanoyl-CoA + Acetyl-CoA <=> CoA + 2-Methylacetoacetyl-CoA (R00927, EC 2.3.1.16). Catalysed by acetyl-CoA acyltransferase: F11_06775.
L-Glutamate <=> L-Glutamine. L-Glutamine + H2O <=> L-Glutamate + Ammonia (R00256, EC 3.5.1.2, 6.3.5.5). Catalysed by carbamoyl-phosphate synthase large subunit: carB; carbamoyl-phosphate synthase small subunit: F11_14790; phosphoribosylformylglycinamidine synthase subunit PurQ / glutaminase: F11_03640.
2-Oxoglutarate <=> L-Glutamate. 2 L-Glutamate + NADP+ <=> L-Glutamine + 2-Oxoglutarate + NADPH + H+ (R00114, EC 1.4.1.13). Catalysed by glutamate synthase (NADPH) large chain: F11_00100; glutamate synthase (NADPH) small chain: F11_00095.
L-Glutamate <=> (S)-1-Pyrroline-5-carboxylate. (S)-1-Pyrroline-5-carboxylate + NAD+ + 2 H2O <=> L-Glutamate + NADH + H+ (R00707, EC 1.2.1.88). Catalysed by RHH-type transcriptional regulator, proline utilization regulon repressor / proline dehydrogenase / delta 1-pyrroline-5-carboxylate dehydrogenase: F11_03360.
2-Oxoglutarate <=> L-Glutamate. L-Glutamate + NAD+ + H2O <=> 2-Oxoglutarate + Ammonia + NADH + H+ (R00243, EC 1.4.1.2). Catalysed by glutamate dehydrogenase: F11_18740.
Glyoxylate <=> Glycolate. Glycolate + NADP+ <=> Glyoxylate + NADPH + H+ (R00465, EC 1.1.1.79). Catalysed by glyoxylate/hydroxypyruvate reductase: F11_10290.
(4R)-4-Hydroxy-2-oxoglutarate <=> L-erythro-4-Hydroxyglutamate. L-erythro-4-Hydroxyglutamate + 2-Oxoglutarate <=> (4R)-4-Hydroxy-2-oxoglutarate + L-Glutamate (R05052, EC 2.6.1.1). Catalysed by aspartate aminotransferase: F11_05855.
L-erythro-4-Hydroxyglutamate <=> L-1-Pyrroline-3-hydroxy-5-carboxylate. L-1-Pyrroline-3-hydroxy-5-carboxylate + NAD+ + 2 H2O <=> L-erythro-4-Hydroxyglutamate + NADH + H+ (R04444, EC 1.2.1.88). Catalysed by RHH-type transcriptional regulator, proline utilization regulon repressor / proline dehydrogenase / delta 1-pyrroline-5-carboxylate dehydrogenase: F11_03360.
L-erythro-4-Hydroxyglutamate <=> L-1-Pyrroline-3-hydroxy-5-carboxylate. L-1-Pyrroline-3-hydroxy-5-carboxylate + NADP+ + 2 H2O <=> L-erythro-4-Hydroxyglutamate + NADPH + H+ (R04445, EC 1.2.1.88). Catalysed by RHH-type transcriptional regulator, proline utilization regulon repressor / proline dehydrogenase / delta 1-pyrroline-5-carboxylate dehydrogenase: F11_03360.
L-erythro-4-Hydroxyglutamate <=> L-4-Hydroxyglutamate semialdehyde. L-erythro-4-Hydroxyglutamate + NADH + H+ <=> L-4-Hydroxyglutamate semialdehyde + NAD+ + H2O (R05051, EC 1.2.1.88). Catalysed by RHH-type transcriptional regulator, proline utilization regulon repressor / proline dehydrogenase / delta 1-pyrroline-5-carboxylate dehydrogenase: F11_03360.
(4R)-4-Hydroxy-2-oxoglutarate <=> L-erythro-4-Hydroxyglutamate. D-Aspartate + (4R)-4-Hydroxy-2-oxoglutarate <=> Oxaloacetate + L-erythro-4-Hydroxyglutamate (R05053, EC 2.6.1.21). Catalysed by D-alanine transaminase: F11_08670.
Pyridoxine <=> Pyridoxine phosphate. ATP + Pyridoxine <=> ADP + Pyridoxine phosphate (R01909, EC 2.7.1.35). Catalysed by pyridoxine kinase: F11_05905, F11_06210.
Glycine <=> L-Threonine. L-Threonine <=> Glycine + Acetaldehyde (R00751, EC 4.1.2.48). Catalysed by threonine aldolase: F11_11570.
Ammonia <=> Hydroxylamine. Ammonia + NAD+ + H2O <=> Hydroxylamine + NADH + H+ (R00143, EC 1.7.99.1). Catalysed by hydroxylamine reductase: F11_14160.
Acetate <=> Acetyl adenylate. ATP + Acetate <=> Diphosphate + Acetyl adenylate (R00316, EC 6.2.1.1). Catalysed by acetyl-CoA synthetase: F11_18300.
Acetyl adenylate <=> Acetyl-CoA. Acetyl adenylate + CoA <=> AMP + Acetyl-CoA (R00236, EC 6.2.1.1). Catalysed by acetyl-CoA synthetase: F11_18300.
Acetaldehyde <=> Acetate. Acetaldehyde + NADP+ + H2O <=> Acetate + NADPH + H+ (R00711, EC 1.2.1.-). Catalysed by aldehyde dehydrogenase: F11_04800.
alpha-D-Ribose 1-methylphosphonate 5-triphosphate <=> alpha-D-Ribose 1-methylphosphonate 5-phosphate. alpha-D-Ribose 1-methylphosphonate 5-triphosphate + H2O <=> alpha-D-Ribose 1-methylphosphonate 5-phosphate + Diphosphate (R10186, EC 3.6.1.63). Catalysed by alpha-D-ribose 1-methylphosphonate 5-triphosphate diphosphatase: F11_05340.
alpha-D-Ribose 1,2-cyclic phosphate 5-phosphate <=> D-Ribose 1,5-bisphosphate. alpha-D-Ribose 1,2-cyclic phosphate 5-phosphate + H2O <=> D-Ribose 1,5-bisphosphate (R10205, EC 3.1.4.55). Catalysed by phosphoribosyl 1,2-cyclic phosphate phosphodiesterase: F11_08755.
Pyruvate <=> (R)-Lactate. (R)-Lactate + 2 Ferricytochrome c <=> Pyruvate + 2 Ferrocytochrome c + 2 H+ (R00197, EC 1.1.2.4). Catalysed by D-lactate dehydrogenase (cytochrome): F11_03985, F11_05790, F11_06720.
Acetyl phosphate <=> Acetate. Acetyl phosphate + H2O <=> Acetate + Orthophosphate (R00317, EC 3.6.1.7). Catalysed by acylphosphatase: F11_13635.
Pyruvate <=> Acetyl-CoA. Acetyl-CoA + Formate <=> CoA + Pyruvate (R00212, EC 2.3.1.54). Catalysed by formate C-acetyltransferase: F11_15365.
Pyruvate <=> (R)-Lactate. (R)-Lactate + Acceptor <=> Pyruvate + Reduced acceptor (R00297, EC 1.1.99.6). Catalysed by D-lactate dehydrogenase: F11_07285.
Pyruvate <=> L-Cysteine. L-Cysteine + H2O <=> Hydrogen sulfide + Pyruvate + Ammonia (R00782, EC 4.4.1.1, 4.4.1.13). Catalysed by cystathionine gamma-lyase: F11_04030; cysteine-S-conjugate beta-lyase: F11_08320.
L-Cystine <=> Thiocysteine. L-Cystine + H2O <=> Pyruvate + Ammonia + Thiocysteine (R02408, EC 4.4.1.1, 4.4.1.13). Catalysed by cystathionine gamma-lyase: F11_04030; cysteine-S-conjugate beta-lyase: F11_08320.
L-Cysteate <=> 3-Sulfopyruvate. L-Cysteate + 2-Oxoglutarate <=> 3-Sulfopyruvate + L-Glutamate (R02433, EC 2.6.1.1). Catalysed by aspartate aminotransferase: F11_05855.
Pyruvate <=> D-Alanine. D-Alanine + 2-Oxoglutarate <=> Pyruvate + D-Glutamate (R01148, EC 2.6.1.21). Catalysed by D-alanine transaminase: F11_08670.
D-Alanine <=> D-Alanyl-D-alanine. ATP + 2 D-Alanine <=> ADP + Orthophosphate + D-Alanyl-D-alanine (R01150, EC 6.3.2.4). Catalysed by D-alanine-D-alanine ligase: ddl (F11_04880).
Pyruvate <=> D-Alanine. D-Amino acid + Pyruvate <=> 2-Oxo acid + D-Alanine (R01344, EC 2.6.1.21). Catalysed by D-alanine transaminase: F11_08670.
Pyruvate <=> Mercaptopyruvate. Mercaptopyruvate + Thioredoxin <=> Hydrogen sulfide + Pyruvate + Thioredoxin disulfide (R03105, EC 2.8.1.2). Catalysed by thiosulfate/3-mercaptopyruvate sulfurtransferase: F11_08330.
3-Sulfinylpyruvate <=> 3-Sulfino-L-alanine. 3-Sulfino-L-alanine + 2-Oxoglutarate <=> 3-Sulfinylpyruvate + L-Glutamate (R02619, EC 2.6.1.1). Catalysed by aspartate aminotransferase: F11_05855.
L-Cysteine + [Enzyme]-cysteine <=> [Enzyme]-S-sulfanylcysteine. [Enzyme]-cysteine + L-Cysteine <=> [Enzyme]-S-sulfanylcysteine + L-Alanine (R07460, EC 2.8.1.7). Catalysed by cysteine desulfurase: F11_05505, F11_10425.
Mercaptopyruvate <=> L-Cysteine. L-Cysteine + 2-Oxoglutarate <=> Mercaptopyruvate + Glutamate (R00896, EC 2.6.1.1). Catalysed by aspartate aminotransferase: F11_05855.
Phosphoenolpyruvate <=> Pyruvate. Nucleoside triphosphate + Pyruvate <=> NDP + Phosphoenolpyruvate (R02320, EC 2.7.1.40). Catalysed by pyruvate kinase: F11_12665.
Oxaloacetate <=> L-Aspartate. L-Aspartate + H2O + Oxygen <=> Oxaloacetate + Ammonia + Hydrogen peroxide (R00357, EC 1.4.3.16). Catalysed by L-aspartate oxidase: F11_07400.
Oxaloacetate <=> Pyruvate. Oxaloacetate + 2 Sodium cation <=> Pyruvate + CO2 + 2 Sodium cation (R12212, EC 7.2.4.2). Catalysed by carboxybiotin decarboxylase: F11_06830, F11_18790.
Glyoxylate <=> Glycolate. Glycolate + NAD+ <=> Glyoxylate + NADH + H+ (R00717, EC 1.1.1.26). Catalysed by glyoxylate reductase: F11_19385.
2-Oxoglutarate <=> Succinyl-CoA. 2-Oxoglutarate + CoA + NAD+ <=> Succinyl-CoA + CO2 + NADH + H+ (R08549, EC 1.2.1.105). Catalysed by 2-oxoglutarate dehydrogenase E1 component: sucA; dihydrolipoyl dehydrogenase: F11_06290, F11_09650; 2-oxoglutarate dehydrogenase E2 component (dihydrolipoamide succinyltransferase): F11_06285.
D-Glutamate <=> D-Glutamine. D-Glutamine + H2O <=> D-Glutamate + Ammonia (R01579, EC 3.5.1.2). Catalysed by phosphoribosylformylglycinamidine synthase subunit PurQ / glutaminase: F11_03640.
Long-chain acyl-[acyl-carrier protein] <=> 5'-Methylthioadenosine. Acyl-[acyl-carrier protein] + S-Adenosyl-L-methionine <=> Acyl-carrier protein + 5'-Methylthioadenosine + N-Acyl-L-homoserine lactone (R08940, EC 2.3.1.184). Catalysed by acyl homoserine lactone synthase: F11_17405.
2-Methylprop-2-enoyl-CoA <=> (S)-3-Hydroxyisobutyryl-CoA. 2-Methylprop-2-enoyl-CoA + H2O <=> (S)-3-Hydroxyisobutyryl-CoA (R04224, EC 4.2.1.17). Catalysed by enoyl-CoA hydratase: F11_19440.
(S)-3-Hydroxyisobutyrate <=> (S)-Methylmalonate semialdehyde. (S)-3-Hydroxyisobutyrate + NAD+ <=> (S)-Methylmalonate semialdehyde + NADH + H+ (R05066, EC 1.1.1.31). Catalysed by 3-hydroxyisobutyrate dehydrogenase: F11_09425.
(S)-Methylmalonate semialdehyde <=> Propanoyl-CoA. (S)-Methylmalonate semialdehyde + CoA + NAD+ <=> Propanoyl-CoA + CO2 + NADH + H+ (R00935, EC 1.2.1.27). Catalysed by malonate-semialdehyde dehydrogenase (acetylating) / methylmalonate-semialdehyde dehydrogenase: F11_07955, F11_10650.
(S)-Methylmalonate semialdehyde <=> L-3-Aminoisobutanoate. L-Alanine + (S)-Methylmalonate semialdehyde <=> Pyruvate + L-3-Aminoisobutanoate (R04187, EC 2.6.1.18). Catalysed by beta-alanine--pyruvate transaminase: F11_07950.
Phosphatidylcholine <=> Phosphatidate. Phosphatidylcholine + H2O <=> Phosphatidate + Choline (R01310, EC 3.1.4.4). Catalysed by phospholipase D1/2: F11_01010.
D-Phenylalanine <=> Phenylpyruvate. D-Phenylalanine + H2O + Quinone <=> Phenylpyruvate + Ammonia + Hydroquinone (R01374, EC 1.4.5.1). Catalysed by D-amino-acid dehydrogenase: F11_07975.
D-Phenylalanine <=> Phenylpyruvate. D-Phenylalanine + 2-Oxoglutarate <=> Phenylpyruvate + D-Glutamate (R01582, EC 2.6.1.21). Catalysed by D-alanine transaminase: F11_08670.
2-Phenylacetamide <=> Phenylacetic acid. 2-Phenylacetamide + H2O <=> Phenylacetic acid + Ammonia (R02540, EC 3.5.1.4). Catalysed by amidase: F11_05070.
3-Fumarylpyruvate <=> Fumarate + Pyruvate. 3-Fumarylpyruvate + H2O <=> Fumarate + Pyruvate (R01085, EC 3.7.1.20). Catalysed by fumarylpyruvate hydrolase: F11_18910.
Mandelonitrile <=> Prunasin. Prunasin + H2O <=> Mandelonitrile + D-Glucose (R02558, EC 3.2.1.21). Catalysed by beta-glucosidase: F11_16900.
Prunasin <=> Amygdalin. Prunasin + D-Glucose <=> Amygdalin + H2O (R02985, EC 3.2.1.21). Catalysed by beta-glucosidase: F11_16900.
Quercetin <=> Isoquercitrin. Isoquercitrin + H2O <=> Quercetin + beta-D-Glucose (R13065, EC 3.2.1.21). Catalysed by beta-glucosidase: F11_16900.
Itaconate <=> Itaconyl-CoA. ATP + Itaconate + CoA <=> ADP + Orthophosphate + Itaconyl-CoA (R02404, EC 6.2.1.5). Catalysed by succinyl-CoA synthetase alpha subunit: F11_06275; succinyl-CoA synthetase beta subunit: F11_06270.
Itaconate <=> Itaconyl-CoA. Succinyl-CoA + Itaconate <=> Succinate + Itaconyl-CoA (R02407, EC 2.8.3.-). Catalysed by itaconate CoA-transferase: F11_12910.
Glycerone phosphate <=> Methylglyoxal. Glycerone phosphate <=> Methylglyoxal + Orthophosphate (R01016, EC 4.2.3.3). Catalysed by methylglyoxal synthase: F11_10635.
D-Fructose 6-phosphate <=> D-Fructose 1,6-bisphosphate. Diphosphate + D-Fructose 6-phosphate <=> Orthophosphate + D-Fructose 1,6-bisphosphate (R00764, EC 2.7.1.90). Catalysed by ATP-dependent phosphofructokinase / diphosphate-dependent phosphofructokinase: F11_05395, F11_17460.
D-Ribulose 5-phosphate <=> D-Ribulose. ATP + D-Ribulose <=> ADP + D-Ribulose 5-phosphate (R01526, EC 2.7.1.47). Catalysed by D-ribulokinase: F11_06955.
GTP <=> GMP. GTP + H2O <=> GMP + Diphosphate (R00426, EC 3.6.1.9). Catalysed by nucleoside triphosphate diphosphatase: F11_08710.
GTP <=> Guanosine 3'-diphosphate 5'-triphosphate. ATP + GTP <=> AMP + Guanosine 3'-diphosphate 5'-triphosphate (R00429, EC 2.7.6.5). Catalysed by GTP diphosphokinase / guanosine-3',5'-bis(diphosphate) 3'-diphosphatase: F11_09540.
Guanosine 3'-diphosphate 5'-triphosphate <=> Guanosine 3',5'-bis(diphosphate). Guanosine 3'-diphosphate 5'-triphosphate + H2O <=> Guanosine 3',5'-bis(diphosphate) + Orthophosphate (R03409, EC 3.6.1.11, 3.6.1.40). Catalysed by exopolyphosphatase / guanosine-5'-triphosphate,3'-diphosphate pyrophosphatase: F11_01245, F11_11130.
Guanosine 3',5'-bis(diphosphate) <=> GDP. Guanosine 3',5'-bis(diphosphate) + H2O <=> GDP + Diphosphate (R00336, EC 3.1.7.2). Catalysed by GTP diphosphokinase / guanosine-3',5'-bis(diphosphate) 3'-diphosphatase: F11_09540.
GDP <=> GTP. GTP + Pyruvate <=> GDP + Phosphoenolpyruvate (R00430, EC 2.7.1.40). Catalysed by pyruvate kinase: F11_12665.
GTP <=> 3',5'-Cyclic GMP. GTP <=> 3',5'-Cyclic GMP + Diphosphate (R00434, EC 4.6.1.1). Catalysed by adenylate cyclase: F11_05520.
Guanine <=> GMP. GMP + Diphosphate <=> Guanine + 5-Phospho-alpha-D-ribose 1-diphosphate (R01229, EC 2.4.2.22). Catalysed by xanthine phosphoribosyltransferase: F11_17010.
Xanthine <=> Xanthosine 5'-phosphate. Xanthosine 5'-phosphate + Diphosphate <=> Xanthine + 5-Phospho-alpha-D-ribose 1-diphosphate (R02142, EC 2.4.2.22). Catalysed by xanthine phosphoribosyltransferase: F11_17010.
Xanthosine 5'-phosphate <=> Xanthosine. Xanthosine 5'-phosphate + H2O <=> Xanthosine + Orthophosphate (R02719, EC 3.1.3.5). Catalysed by 5'/3'-nucleotidase: surE; 5'-nucleotidase / UDP-sugar diphosphatase: F11_12755.
dGTP <=> dGMP. dGTP + H2O <=> dGMP + Diphosphate (R01855, EC 3.6.1.-). Catalysed by XTP/dITP diphosphohydrolase: F11_18625.
dGTP <=> Deoxyguanosine. dGTP + H2O <=> Deoxyguanosine + Triphosphate (R01856, EC 3.1.5.1). Catalysed by dGTPase: F11_09160.
Deoxyguanosine <=> dGMP. dGMP + H2O <=> Deoxyguanosine + Orthophosphate (R01968, EC 3.1.3.5, 3.1.3.89). Catalysed by 5'/3'-nucleotidase: surE; 5'-nucleotidase: F11_01130; 5'-nucleotidase / UDP-sugar diphosphatase: F11_12755.
GTP <=> dGTP. GTP + Formate <=> dGTP + CO2 + H2O (R11633, EC 1.1.98.6). Catalysed by ribonucleoside-triphosphate reductase (formate): F11_06595.
Tetrahydrofolate <=> 10-Formyltetrahydrofolate. 10-Formyltetrahydrofolate + H2O <=> Formate + Tetrahydrofolate (R00944, EC 3.5.1.10). Catalysed by formyltetrahydrofolate deformylase: F11_02850.
Folinic acid <=> 5,10-Methenyltetrahydrofolate. ATP + Folinic acid + H+ <=> ADP + Orthophosphate + 5,10-Methenyltetrahydrofolate (R02301, EC 6.3.3.2). Catalysed by 5-formyltetrahydrofolate cyclo-ligase: F11_05585.
Tetrahydrofolate <=> 10-Formyltetrahydrofolate. L-Methionyl-tRNA + 10-Formyltetrahydrofolate <=> Tetrahydrofolate + N-Formylmethionyl-tRNA (R03940, EC 2.1.2.9). Catalysed by methionyl-tRNA formyltransferase: F11_17180.
Tetrahydrofolate <=> 5,10-Methenyltetrahydrofolate. 5'-Phosphoribosylglycinamide + 5,10-Methenyltetrahydrofolate + H2O <=> 5'-Phosphoribosyl-N-formylglycinamide + Tetrahydrofolate (R04326, EC 2.1.2.2). Catalysed by phosphoribosylglycinamide formyltransferase 1: F11_11170.
L-Methionine <=> Methanethiol. O-Acetyl-L-homoserine + Methanethiol <=> L-Methionine + Acetate (R00651, EC 2.5.1.49). Catalysed by O-acetylhomoserine (thiol)-lyase: F11_03970, F11_04020, F11_09440, F11_10670.
Thiosulfate <=> Sulfite. Thiosulfate + Cyanide ion <=> Sulfite + Thiocyanate (R01931, EC 2.8.1.1). Catalysed by thiosulfate/3-mercaptopyruvate sulfurtransferase: F11_08330.
Adenosine <=> Adenine. Adenosine + Orthophosphate <=> Adenine + alpha-D-Ribose 1-phosphate (R01561, EC 2.4.2.1). Catalysed by purine-nucleoside/S-methyl-5'-thioadenosine phosphorylase / adenosine deaminase: F11_03295.
AMP <=> Adenine. AMP + Diphosphate <=> Adenine + 5-Phospho-alpha-D-ribose 1-diphosphate (R00190, EC 2.4.2.7). Catalysed by adenine phosphoribosyltransferase: F11_03105.
ATP <=> AMP. ATP + H2O <=> AMP + Diphosphate (R00087, EC 3.6.1.9). Catalysed by nucleoside triphosphate diphosphatase: F11_08710.

The pathway described above: Metabolic pathways - Rhodospirillum rubrum F11
KEGG pathway rrf01100
